Fructose and mannose metabolism in Acinetobacter baumannii ABNIH1
Subsystem of AGORA2 Acinetobacter baumannii ABNIH1, a genome-scale metabolic model of Acinetobacter baumannii ABNIH1, version 2.01. It holds 3 reactions and 4 genes.

reaction | equation | compartment | EC | gene rule | PMID
FBA2: D-Fructose 1-Phosphate D-Glyceraldehyde-3-Phosphate-Lyase | D-Fructose 1-phosphate <-> Dihydroxyacetone phosphate + D-Glyceraldehyde | cytosol | 4.1.2.13 | ABNIH1_RS26950 | -
PMANM: Phosphomannomutase | D-Mannose 1-phosphate <-> D-Mannose 6-phosphate | cytosol | 5.4.2.8 | ABNIH1_RS36825 or ABNIH1_RS27995 | -
MAN6PI: Mannose-6-Phosphate Isomerase | D-Mannose 6-phosphate <-> D-Fructose 6-phosphate | cytosol | 5.3.1.8 | ABNIH1_RS24065 | -

Genes: ABNIH1_RS26950, ABNIH1_RS24065, ABNIH1_RS36825, ABNIH1_RS27995